One subsystem of SRR9205541.asm1 (Gibbons-Lab/2021_microbiome_course_data), a genome-scale metabolic model of an organism or community that the file does not name: 5 reactions and 4 genes.
The model file names no subsystems; reactions are grouped by the subsystem or pathway that their identifiers have in BiGG, VMH, KEGG or MetaCyc, so a group may be only a fragment of its pathway.

1. FORAMD, EC 3.5.1.49
   Formamide + H2O → Formate + Ammonium  (cytosol)

2. Inositol catabolic reactions  lumped
   2-Inosose + ATP → ADP + Dihydroxyacetone phosphate + 2 H+ + Malonate semialdehyde  (cytosol)
   Genes: k141_60_213

3. Alpha N arabinofuranosidase
   Alpha L Arabinan + 3 H2O → 3 L-Arabinose  (extracellular space)
   Genes: k141_39_21

4. B phosphoglucomutase, EC 5.4.2.6
   Beta D glucose 6 phosphate ⇌ Beta D Glucose 1 phosphate  (cytosol)
   Genes: k141_29_20

5. Succinate dehydrogenase
   FADH2 [cytosol] + 2 H+ [extracellular space] + Menaquinone 7 [cytosol] → FAD [cytosol] + 2 H+ [cytosol] + Menaquinol 7 [cytosol]
   Genes: k141_19_105

Subsystem: Carbohydrates and related molecules